One subsystem of 1009464.3 (emmamglass/bacterialvaginosis_interactions), a genome-scale metabolic model of Gardnerella vaginalis HMP9231: 8 reactions and 6 genes.
The model file names no subsystems; reactions are grouped by the subsystem or pathway that their identifiers have in BiGG, VMH, KEGG or MetaCyc, so a group may be only a fragment of its pathway.
Identifiers like slac:SKTS_14590 are KEGG genes, often of other species, which seem to stand in for this genome's matching genes.

1. Udp-N-Acetylmuramoyl-L-Alanyl-D-Glutamyl-L-Lysine:Alanyl-D-Alanine Ligase (Adp-Forming), EC 6.3.2.10
   UDP-N-acetylmuramoyl-L-alanyl-D-glutamyl-L-lysine + ATP + Ala-Ala <-> UDP-N-acetylmuramoyl-L-alanyl-D-glutamyl-L-lysyl-D-alanyl-D-alanine + ADP + Phosphate + H+  (cytosol)
   Genes: slac:SKTS_14590 or gvh:HMPREF9231_1087

2. Undecaprenyl-diphosphate phosphohydrolase, EC 3.6.1.27
   Bactoprenyl diphosphate + H2O -> Phosphate + 2 H+ + Undecaprenylphosphate  (cytosol)
   Genes: lje:BUE77_02575

3. Udpmurac(Oyl-L-Ala-D-Gamma-Glu-L-Lys-D-Ala-D-Ala):Undecaprenyl-Phosphate Phospho-N-Acetylmuramoyl-Pentapeptide-Transferase, EC 2.7.8.13
   UDPMurAc(oyl-L-Ala-D-gamma-Glu-L-Lys-D-Ala-D-Ala) + Undecaprenylphosphate <-> MurAc(oyl-L-Ala-D-gamma-Glu-L-Lys-D-Ala-D-Ala)-diphospho- undecaprenol + UMP  (cytosol)
   Genes: gvh:HMPREF9231_1086

4. Udp-N-Acetylmuramoyl-L-Alanyl-Gamma-D-Glutamyl-Meso-2,6-Diaminopimeloyl-D-Alanyl-D-Alanine:Undecaprenyl-Phosphate Phospho-N-Acetylmuramoyl-Pentapeptide-Transferase, EC 2.7.8.13
   Undecaprenylphosphate + UDP-N-acetylmuramoyl-L-alanyl-D-glutamyl-6-carboxy-L-lysyl-D-alanyl- D-alanine <-> UMP + Undecaprenyl-diphospho-N-acetylmuramoyl-L-alanyl-D-glutamyl-meso-2-6-diaminopimeloyl-D-alanyl-D-alanine  (cytosol)
   Genes: gvh:HMPREF9231_1086

5. Udp-N-Acetyl-D-Glucosamine:Undecaprenyl-Diphospho-N-Acetylmuramoyl-L-Alanyl-Gamma-D-Glutamyl-Meso-2,6-Diaminopimeloyl-D-Alanyl-D-Alanine 4-Beta-N-Acetylglucosaminlytransferase, EC 2.4.1.227
   Undecaprenyl-diphospho-N-acetylmuramoyl-L-alanyl-D-glutamyl-meso-2-6-diaminopimeloyl-D-alanyl-D-alanine + UDP-N-acetylglucosamine <-> Undecaprenyl-diphospho-N-acetylmuramoyl--N-acetylglucosamine-L-ala-D-glu-meso-2-6-diaminopimeloyl-D-ala-D-ala + UDP  (cytosol)
   Genes: gvh:HMPREF9231_1083 or lxy:O159_16300

6. Udp-N-Acetyl-D-Glucosamine:N-Acetyl-Alpha-D-Muramyl(Oyl-L-Ala-Gamma-D-Glu-L-Lys-D-Ala-D-Ala)-Diphosphoundecaprenol 4-Beta-N-Acetylglucosaminlytransferase, EC 2.4.1.227
   MurAc(oyl-L-Ala-D-gamma-Glu-L-Lys-D-Ala-D-Ala)-diphospho- undecaprenol + UDP-N-acetylglucosamine <-> Undecaprenyl-diphospho-N-acetylmuramoyl-(N-acetylglucosamine)-L-alanyl-gamma-D-glutamyl-L-lysyl-D-alanyl-D-alanine + UDP  (cytosol)
   Genes: gvh:HMPREF9231_1083 or lxy:O159_16300

7. UDP-N-acetylmuramoyl-L-alanyl-D-glutamate:L-lysine ligase, EC 6.3.2.7
   L-Lysine + ATP + UDP-N-acetylmuramoyl-L-alanyl-D-glutamate -> UDP-N-acetylmuramoyl-L-alanyl-gamma-D-glutamyl-L-lysine + ADP + Phosphate + H+  (cytosol)

8. UDP-N-acetylmuramoyl-L-alanyl-D-glutamyl-L-lysine:alanyl-D-alanine, EC 6.3.2.10
   ATP + Ala-Ala + UDP-N-acetylmuramoyl-L-alanyl-gamma-D-glutamyl-L-lysine -> UDPMurAc(oyl-L-Ala-D-gamma-Glu-L-Lys-D-Ala-D-Ala) + ADP + Phosphate + H+  (cytosol)

Subsystem: Peptidoglycan biosynthesis